Lysine metabolism in Escherichia coli KTE161
Subsystem of AGORA2 Escherichia coli KTE161, a genome-scale metabolic model of Escherichia coli KTE161, version 2.01. It holds 20 reactions and 22 genes.

1. Lysine biosynthesis AAA pathway 2/AcetylCoA to Lysine
   N2-Acetyl-L-aminoadipyl-delta-phosphate + Nicotinamide adenine dinucleotide phosphate - reduced → N2-Acetyl-L-aminoadipate semialdehyde + Nicotinamide adenine dinucleotide phosphate + hydrogenphosphate  (cytosol)
   Genes: WP_000799956.1 or A31G_RS18535

2. N2-(D-1-carboxylethyl)-L-lysine:NADP+ oxidoreductase (L-lysine-forming)
   Water + Lysopine + Nicotinamide adenine dinucleotide phosphate ⇌ proton + L-lysine + Nicotinamide adenine dinucleotide phosphate - reduced + Pyruvate  (cytosol)
   Genes: WP_001295331.1 or A31G_RS11060

3. Lysine 2,3-aminomutase (EC 5.4.3.2)
   L-lysine ⇌ (3S)-3,6-Diaminohexanoate  (cytosol)
   Genes: A31G_RS14775

4. lysine decarboxylase, EC 4.1.1.18
   proton + L-lysine → 1,5-Diaminopentane + Carbon dioxide  (cytosol)
   Genes: (WP_000978651.1 or WP_001295380.1) or A31G_RS14850 or A31G_RS12430

5. Cadaverine aminotranferase
   1,5-Diaminopentane + 2-Oxoglutarate → L-glutamate + Water + proton + Piperideine  (cytosol)

6. 5-aminopentanoate:2-oxoglutarate aminotransferase, EC 2.6.1.48
   5-Aminopentanoate + 2-Oxoglutarate ⇌ L-glutamate + 5-Oxopentanoate  (cytosol)

7. succinyldiaminopimelate transaminase, EC 2.6.1.17
   2-Oxoglutarate + N-Succinyl-LL-2,6-diaminoheptanedioate ⇌ L-glutamate + N-Succinyl-2-L-amino-6-oxoheptanedioate  (cytosol)
   Genes: 1182733.3.866_8.peg

8. glutarate-semialdehyde:NAD+ oxidoreductase, EC 1.2.1.20
   Water + Nicotinamide adenine dinucleotide + 5-Oxopentanoate ⇌ Glutarate + 2 proton + Nicotinamide adenine dinucleotide - reduced  (cytosol)

9. glutaryl-CoA synthetase, EC 6.2.1.6
   ATP + Coenzyme A + Glutarate → ADP + glutaryl-CoA(5-) + hydrogenphosphate  (cytosol)

10. Piperideine dehydrogenase, EC 1.5.1
   2 Water + Nicotinamide adenine dinucleotide + Piperideine → 5-Aminopentanoate + proton + Nicotinamide adenine dinucleotide - reduced  (cytosol)

11. Lysine racemase
   L-lysine ⇌ D-lysine  (cytosol)
   Genes: A31G_RS01130 or A31G_RS16265

12. 4-hydroxy-tetrahydrodipicolinate synthase
   L-Aspartate 4-semialdehyde + Pyruvate ⇌ 4-hydroxy-tetrahydrodipicolinate + Water + proton  (cytosol)
   Genes: 1182733.3.4831.peg

13. 4-hydroxy-tetrahydrodipicolinate reductase
   4-hydroxy-tetrahydrodipicolinate + proton + Nicotinamide adenine dinucleotide - reduced ⇌ Water + Nicotinamide adenine dinucleotide + 2,3,4,5-Tetrahydrodipicolinate  (cytosol)
   Genes: 1182733.3.2121.peg

14. tetrahydrodipicolinate succinylase, EC 2.3.1.117
   Water + Succinyl-CoA + 2,3,4,5-Tetrahydrodipicolinate → Coenzyme A + N-Succinyl-2-L-amino-6-oxoheptanedioate  (cytosol)
   Genes: 1182733.3.2261.peg

15. N-acetyl-L,L-diaminopimelate deacetylase, EC 3.5.1.47
   Water + N6-Acetyl-LL-2,6-diaminoheptanedioate ⇌ LL-2,6-Diaminoheptanedioate + Acetate  (cytosol)
   Genes: 1182733.3.1393_17.peg

16. diaminopimelate epimerase, EC 5.1.1.7
   LL-2,6-Diaminoheptanedioate ⇌ meso-2,6-Diaminoheptanedioate  (cytosol)
   Genes: A31G_RS16435 or WP_001160654.1

17. diaminopimelate decarboxylase, EC 4.1.1.20
   meso-2,6-Diaminoheptanedioate + proton → Carbon dioxide + L-lysine  (cytosol)
   Genes: 1182733.3.1407_22.peg or 1182733.3.4521_21.peg

18. HMR 6975, EC 2.1.1.43
   S-Adenosyl-L-methionine + Peptidyl-L-lysine → Protein N6-Methyl-L-Lysine + S-Adenosyl-L-homocysteine  (cytosol)
   Genes: A31G_RS01685

19. S-Adenosyl-L-Methionine:Cytochrome-C-L-Lysine N6-Methyltransferase, EC 2.1.1.43
   Protein N6-Methyl-L-Lysine + S-Adenosyl-L-methionine → Protein N6,N6-dimethyl-L-lysine + S-Adenosyl-L-homocysteine  (cytosol)
   Genes: A31G_RS01685

20. succinyl-diaminopimelate desuccinylase, EC 3.5.1.18
   Water + N-Succinyl-LL-2,6-diaminoheptanedioate → LL-2,6-Diaminoheptanedioate + Succinate  (cytosol)
   Genes: 1182733.3.4824.peg

Genes: 1182733.3.2121.peg, 1182733.3.4831.peg, WP_000799956.1, A31G_RS18535, WP_001295331.1, A31G_RS11060, 1182733.3.1393_17.peg, 1182733.3.1407_22.peg, 1182733.3.4521_21.peg, A31G_RS16435, WP_001160654.1, A31G_RS01685, A31G_RS14775, WP_000978651.1, WP_001295380.1, A31G_RS14850, A31G_RS12430, A31G_RS01130, A31G_RS16265, 1182733.3.4824.peg, 1182733.3.866_8.peg, 1182733.3.2261.peg